AGORA2 Eubacterium rectale ERR1022482: Butanoate metabolism
Organism: Eubacterium rectale ERR1022482
6 reactions and 2 genes.

reaction | equation | compartment | EC | gene rule | PMID
acyl-CoA dehydrogenase (butanoyl-CoA) | crotonoyl-CoA(4-) + H+ + NADH -> Butanoyl-CoA + NAD+ | cytosol | - | ERR1022482.contigs.RAST.CDS.3384 | -
Butyryl-CoA:acetate CoA-transferase | Acetate + Butanoyl-CoA -> Acetyl-CoA + Butyrate | cytosol | 2.8.3.8 | - | -
Conversion of crotonoyl-CoA to butyryl-CoA by Bcd-Etf complex | crotonoyl-CoA(4-) + Oxidized ferredoxin + 2 H+ + 2 NADH <-> Butanoyl-CoA + Reduced ferredoxin + 2 NAD+ | cytosol | - | - | -
Ferredoxin:NAD oxidoreductase, generating a proton motive force | Reduced ferredoxin [cytosol] + NAD+ [cytosol] <-> Oxidized ferredoxin [cytosol] + H+ [extracellular space] + NADH [cytosol] | several | 1.18.1.3 | - | -
acetoacetyl-CoA reductase reversible | Acetoacetyl-CoA + H+ + NADPH -> (S)-3-hydroxybutanoyl-CoA(4-) + NADP+ | cytosol | - | ERR1022482.contigs.RAST.CDS.3383 | -
(S)-3-Hydroxybutanoyl-coa[c] 3-epimerase | (S)-3-hydroxybutanoyl-CoA(4-) <-> (R)-3-hydroxybutanoyl-CoA(4-) | cytosol | 5.1.2.3 | - | -

Genes: ERR1022482.contigs.RAST.CDS.3384, ERR1022482.contigs.RAST.CDS.3383